Mycobacterium_SEED_model (GalanVE/MeIA_2025_Bioinformatica): Reactions with no subsystem (part 2 of 3)
Organism: an organism or community that the file does not name
358 reactions and 317 genes.

reaction | equation | compartment | EC | gene rule | PMID
rxn09450_c0: fatty-acid--CoA ligase (hexadecenoate), peroxisomal | ATP + CoA + hexadecenoate => PPi + AMP + Hexadecenoyl-CoA | cytosol_0 | - | fig|6666666.1447716.peg.3497 or fig|6666666.1447716.peg.4452 or fig|6666666.1447716.peg.4699 or fig|6666666.1447716.peg.4235 or fig|6666666.1447716.peg.4437 or fig|6666666.1447716.peg.2580 or fig|6666666.1447716.peg.3656 or fig|6666666.1447716.peg.3554 or fig|6666666.1447716.peg.4415 or fig|6666666.1447716.peg.1362 or fig|6666666.1447716.peg.4232 or fig|6666666.1447716.peg.2651 or fig|6666666.1447716.peg.2617 or fig|6666666.1447716.peg.2358 or fig|6666666.1447716.peg.2100 or fig|6666666.1447716.peg.2013 or fig|6666666.1447716.peg.1898 or fig|6666666.1447716.peg.1361 or fig|6666666.1447716.peg.4632 or fig|6666666.1447716.peg.1715 | -
rxn09448_c0: fatty-acid--CoA ligase (octadecenoate) | ATP + CoA + octadecenoate => PPi + AMP + Octadecenoyl-CoA | cytosol_0 | - | fig|6666666.1447716.peg.4437 or fig|6666666.1447716.peg.2580 or fig|6666666.1447716.peg.4415 or fig|6666666.1447716.peg.3656 or fig|6666666.1447716.peg.3554 or fig|6666666.1447716.peg.3497 or fig|6666666.1447716.peg.4699 or fig|6666666.1447716.peg.4235 or fig|6666666.1447716.peg.4452 or fig|6666666.1447716.peg.1361 or fig|6666666.1447716.peg.2358 or fig|6666666.1447716.peg.2100 or fig|6666666.1447716.peg.1898 or fig|6666666.1447716.peg.2013 or fig|6666666.1447716.peg.1715 or fig|6666666.1447716.peg.4632 or fig|6666666.1447716.peg.1362 or fig|6666666.1447716.peg.4232 or fig|6666666.1447716.peg.2617 or fig|6666666.1447716.peg.2651 | -
rxn05451_c0: 12-methyl-tetra-decanoyl-ACP:[acyl-carrier-protein] transferase | CoA + 2 H+ + 12-methyl-tetra-decanoyl-ACP <=> fa4coa + ACP | cytosol_0 | 2.3.1.0 | fig|6666666.1447716.peg.2071 or fig|6666666.1447716.peg.1912 | -
rxn05455_c0: 12-methyl-tridecanoyl-ACP:[acyl-carrier-protein] transferase | CoA + 2 H+ + 12-methyl-tridecanoyl-ACP <=> fa1coa + ACP | cytosol_0 | 2.3.1.0 | fig|6666666.1447716.peg.2071 or fig|6666666.1447716.peg.1912 | -
rxn05454_c0: 15-methyl-hexa-decanoyl-ACP:[acyl-carrier-protein] transferase | CoA + 2 H+ + 15-methyl-hexa-decanoyl-ACP <=> fa11coa + ACP | cytosol_0 | 2.3.1.0 | fig|6666666.1447716.peg.2071 or fig|6666666.1447716.peg.1912 | -
rxn05383_c0: 3-methylbutanoyl-CoA:[acyl-carrier-protein] transferase | Isovaleryl-CoA + ACP <=> CoA + H+ + isovaleryl-ACP | cytosol_0 | 2.3.1.0 | fig|6666666.1447716.peg.2071 or fig|6666666.1447716.peg.1912 | -
rxn05384_c0: 3-methylbutanoyl-ACP:malonyl-[acyl-carrier-protein] C-acyltransferase (decarboxylating) | Malonyl-acyl-carrierprotein- + isovaleryl-ACP => CO2 + ACP + 5-methyl-3-oxo-hexanoyl-ACP | cytosol_0 | 2.3.1.0 | (fig|6666666.1447716.peg.1910 or fig|6666666.1447716.peg.4681 or fig|6666666.1447716.peg.2067 or fig|6666666.1447716.peg.2065) and (fig|6666666.1447716.peg.1157 or fig|6666666.1447716.peg.2205 or fig|6666666.1447716.peg.3639) | -
rxn12933_c0: [Acyl-carrier-protein] acetyltransferase | ACP + Lauroyl-CoA => Dodecanoyl-ACP + CoA | cytosol_0 | - | unknown gene | -
rxn05385_c0: 5-methyl-3-oxo-hexanoyl-ACP:NADP+ oxidoreductase | NADPH + H+ + 5-methyl-3-oxo-hexanoyl-ACP <=> NADP + 5-methyl-3-hydroxy-hexanoyl-ACP | cytosol_0 | 1.1.1.0 | fig|6666666.1447716.peg.2069 or fig|6666666.1447716.peg.1323 or fig|6666666.1447716.peg.371 or fig|6666666.1447716.peg.4091 | -
rxn05386_c0: 5-methyl-3-hydroxy-hexanoyl-ACP hydro-lyase | 5-methyl-3-hydroxy-hexanoyl-ACP => H2O + 5-methyl-trans-hex-2-enoyl-ACP | cytosol_0 | 4.2.1.0 | unknown gene | -
rxn05439_c0: 5-methyl-trans-hex-2-enoyl-ACP:NAD+ oxidoreductase (A-specific) | NADH + H+ + 5-methyl-trans-hex-2-enoyl-ACP => NAD + 5-methyl-hexanoyl-ACP | cytosol_0 | 1.3.1.0 | fig|6666666.1447716.peg.2767 | -
rxn05388_c0: 5-methyl-hexanoyl-ACP:malonyl-[acyl-carrier-protein] C-acyltransferase (decarboxylating) | Malonyl-acyl-carrierprotein- + 5-methyl-hexanoyl-ACP => CO2 + ACP + 7-methyl-3-oxo-octanoyl-ACP | cytosol_0 | 2.3.1.0 | (fig|6666666.1447716.peg.1910 or fig|6666666.1447716.peg.2065 or fig|6666666.1447716.peg.4681 or fig|6666666.1447716.peg.2067) and (fig|6666666.1447716.peg.1157 or fig|6666666.1447716.peg.2205 or fig|6666666.1447716.peg.3639) | -
rxn05389_c0: 7-methyl-3-oxo-octanoyl-ACP:NADP+ oxidoreductase | NADPH + H+ + 7-methyl-3-oxo-octanoyl-ACP <=> NADP + 7-methyl-3-hydroxy-octanoyl-ACP | cytosol_0 | 1.1.1.0 | fig|6666666.1447716.peg.4091 or fig|6666666.1447716.peg.2069 or fig|6666666.1447716.peg.371 or fig|6666666.1447716.peg.1323 | -
rxn05390_c0: 7-methyl-3-hydroxy-octanoyl-ACP hydro-lyase | 7-methyl-3-hydroxy-octanoyl-ACP => 7-methyl-trans-oct-2-enoyl-ACP + H2O | cytosol_0 | 4.2.1.0 | unknown gene | -
rxn05440_c0: 7-methyl-trans-oct-2-enoyl-ACP:NAD+ oxidoreductase (A-specific) | NADH + H+ + 7-methyl-trans-oct-2-enoyl-ACP => NAD + 7-methyl-octanoyl-ACP | cytosol_0 | 1.3.1.0 | fig|6666666.1447716.peg.2767 | -
rxn05392_c0: 7-methyl-octanoyl-ACP:malonyl-[acyl-carrier-protein] C-acyltransferase (decarboxylating) | Malonyl-acyl-carrierprotein- + 7-methyl-octanoyl-ACP => CO2 + ACP + 9-methyl-3-oxo-decanoyl-ACP | cytosol_0 | 2.3.1.0 | (fig|6666666.1447716.peg.1910 or fig|6666666.1447716.peg.4681 or fig|6666666.1447716.peg.2067 or fig|6666666.1447716.peg.2065) and (fig|6666666.1447716.peg.1157 or fig|6666666.1447716.peg.2205 or fig|6666666.1447716.peg.3639) | -
rxn05393_c0: 9-methyl-3-oxo-decanoyl-ACP:NADP+ oxidoreductase | NADPH + H+ + 9-methyl-3-oxo-decanoyl-ACP <=> NADP + 9-methyl-3-hydroxy-decanoyl-ACP | cytosol_0 | 1.1.1.0 | fig|6666666.1447716.peg.1323 or fig|6666666.1447716.peg.2069 or fig|6666666.1447716.peg.371 or fig|6666666.1447716.peg.4091 | -
rxn05394_c0: 9-methyl-3-hydroxy-decanoyl-ACP hydro-lyase | 9-methyl-3-hydroxy-decanoyl-ACP => 9-methyl-trans-dec-2-enoyl-ACP + H2O | cytosol_0 | 4.2.1.0 | unknown gene | -
rxn05441_c0: 9-methyl-trans-dec-2-enoyl-ACP:NAD+ oxidoreductase (A-specific) | NADH + H+ + 9-methyl-trans-dec-2-enoyl-ACP => NAD + 9-methyl-decanoyl-ACP | cytosol_0 | 1.3.1.0 | fig|6666666.1447716.peg.2767 | -
rxn05396_c0: 9-methyl-decanoyl-ACP:malonyl-[acyl-carrier-protein] C-acyltransferase (decarboxylating) | Malonyl-acyl-carrierprotein- + 9-methyl-decanoyl-ACP => CO2 + ACP + 11-methyl-3-oxo-dodecanoyl-ACP | cytosol_0 | 2.3.1.0 | (fig|6666666.1447716.peg.1910 or fig|6666666.1447716.peg.2067 or fig|6666666.1447716.peg.4681 or fig|6666666.1447716.peg.2065) and (fig|6666666.1447716.peg.3639 or fig|6666666.1447716.peg.2205 or fig|6666666.1447716.peg.1157) | -
rxn05397_c0: 11-methyl-3-oxo-dodecanoyl-ACP:NADP+ oxidoreductase | NADPH + H+ + 11-methyl-3-oxo-dodecanoyl-ACP <=> NADP + 11-methyl-3-hydroxy-dodecanoyl-ACP | cytosol_0 | 1.1.1.0 | fig|6666666.1447716.peg.2069 or fig|6666666.1447716.peg.1323 or fig|6666666.1447716.peg.371 or fig|6666666.1447716.peg.4091 | -
rxn05398_c0: 11-methyl-3-hydroxy-dodecanoyl-ACP hydro-lyase | 11-methyl-3-hydroxy-dodecanoyl-ACP => 11-methyl-trans-dodec-2-enoyl-ACP + H2O | cytosol_0 | 4.2.1.0 | unknown gene | -
rxn05442_c0: 11-methyl-trans-dodec-2-enoyl-ACP:NAD+ oxidoreductase (A-specific) | NADH + H+ + 11-methyl-trans-dodec-2-enoyl-ACP => NAD + 11-methyl-dodecanoyl-ACP | cytosol_0 | 1.3.1.0 | fig|6666666.1447716.peg.2767 | -
rxn05400_c0: 11-methyl-dodecanoyl-ACP:malonyl-[acyl-carrier-protein] C-acyltransferase (decarboxylating) | Malonyl-acyl-carrierprotein- + 11-methyl-dodecanoyl-ACP => CO2 + ACP + 13-methyl-3-oxo-tetra-decanoyl-ACP | cytosol_0 | 2.3.1.0 | (fig|6666666.1447716.peg.1157 or fig|6666666.1447716.peg.3639 or fig|6666666.1447716.peg.2205) and (fig|6666666.1447716.peg.1910 or fig|6666666.1447716.peg.4681 or fig|6666666.1447716.peg.2067 or fig|6666666.1447716.peg.2065) | -
rxn05401_c0: 13-methyl-3-oxo-tetra-decanoyl-ACP:NADP+ oxidoreductase | NADPH + H+ + 13-methyl-3-oxo-tetra-decanoyl-ACP <=> NADP + 13-methyl-3-hydroxy-tetra-decanoyl-ACP | cytosol_0 | 1.1.1.0 | fig|6666666.1447716.peg.4091 or fig|6666666.1447716.peg.2069 or fig|6666666.1447716.peg.371 or fig|6666666.1447716.peg.1323 | -
rxn05402_c0: 13-methyl-3-hydroxy-tetra-decanoyl-ACP hydro-lyase | 13-methyl-3-hydroxy-tetra-decanoyl-ACP => H2O + 13-methyl-trans-tetra-dec-2-enoyl-ACP | cytosol_0 | 4.2.1.0 | unknown gene | -
rxn05443_c0: 13-methyl-trans-tetra-dec-2-enoyl-ACP:NAD+ oxidoreductase (A-specific) | NADH + H+ + 13-methyl-trans-tetra-dec-2-enoyl-ACP => NAD + 13-methyl-tetra-decanoyl-ACP | cytosol_0 | 1.3.1.0 | fig|6666666.1447716.peg.2767 | -
rxn05404_c0: 13-methyl-tetra-decanoyl-ACP:malonyl-[acyl-carrier-protein] C-acyltransferase (decarboxylating) | Malonyl-acyl-carrierprotein- + 13-methyl-tetra-decanoyl-ACP => CO2 + ACP + 15-methyl-3-oxo-hexa-decanoyl-ACP | cytosol_0 | 2.3.1.0 | (fig|6666666.1447716.peg.1910 or fig|6666666.1447716.peg.2065 or fig|6666666.1447716.peg.4681 or fig|6666666.1447716.peg.2067) and (fig|6666666.1447716.peg.3639 or fig|6666666.1447716.peg.2205 or fig|6666666.1447716.peg.1157) | -
rxn05405_c0: 15-methyl-3-oxo-hexa-decanoyl-ACP:NADP+ oxidoreductase | NADPH + H+ + 15-methyl-3-oxo-hexa-decanoyl-ACP <=> NADP + 15-methyl-3-hydroxy-hexa-decanoyl-ACP | cytosol_0 | 1.1.1.0 | fig|6666666.1447716.peg.1323 or fig|6666666.1447716.peg.2069 or fig|6666666.1447716.peg.371 or fig|6666666.1447716.peg.4091 | -
rxn05406_c0: 15-methyl-3-hydroxy-hexa-decanoyl-ACP hydro-lyase | 15-methyl-3-hydroxy-hexa-decanoyl-ACP => 15-methyl-trans-hexa-dec-2-enoyl-ACP + H2O | cytosol_0 | 4.2.1.0 | unknown gene | -
rxn05444_c0: 15-methyl-trans-hexa-dec-2-enoyl-ACP:NAD+ oxidoreductase (A-specific) | NADH + H+ + 15-methyl-trans-hexa-dec-2-enoyl-ACP => NAD + 15-methyl-hexa-decanoyl-ACP | cytosol_0 | 1.3.1.0 | fig|6666666.1447716.peg.2767 | -
rxn05410_c0: 4-methyl-3-oxo-pentanoyl-ACP:NADP+ oxidoreductase | NADPH + H+ + 4-methyl-3-oxo-pentanoyl-ACP <=> NADP + 4-methyl-3-hydroxy-pentanoyl-ACP | cytosol_0 | 1.1.1.0 | fig|6666666.1447716.peg.371 or fig|6666666.1447716.peg.2069 or fig|6666666.1447716.peg.1323 or fig|6666666.1447716.peg.4091 | -
rxn05360_c0: 4-methyl-3-oxo-hexanoyl-ACP:NADP+ oxidoreductase | NADPH + H+ + 4-methyl-3-oxo-hexanoyl-ACP <=> NADP + 4-methyl-3-hydroxy-hexanoyl-ACP | cytosol_0 | 1.1.1.0 | fig|6666666.1447716.peg.4091 or fig|6666666.1447716.peg.2069 or fig|6666666.1447716.peg.1323 or fig|6666666.1447716.peg.371 | -
rxn05361_c0: 4-methyl-3-hydroxy-hexanoyl-ACP hydro-lyase | 4-methyl-3-hydroxy-hexanoyl-ACP => 4-methyl-trans-hex-2-enoyl-ACP + H2O | cytosol_0 | 4.2.1.0 | unknown gene | -
rxn05433_c0: 4-methyl-trans-hex-2-enoyl-ACP:NAD+ oxidoreductase (A-specific) | NADH + H+ + 4-methyl-trans-hex-2-enoyl-ACP => NAD + 4-methyl-hexanoyl-ACP | cytosol_0 | 1.3.1.0 | fig|6666666.1447716.peg.2767 | -
rxn05363_c0: 4-methyl-hexanoyl-ACP:malonyl-[acyl-carrier-protein] C-acyltransferase (decarboxylating) | Malonyl-acyl-carrierprotein- + 4-methyl-hexanoyl-ACP => CO2 + ACP + 6-methyl-3-oxo-octanoyl-ACP | cytosol_0 | 2.3.1.0 | (fig|6666666.1447716.peg.1910 or fig|6666666.1447716.peg.2065 or fig|6666666.1447716.peg.2067 or fig|6666666.1447716.peg.4681) and (fig|6666666.1447716.peg.3639 or fig|6666666.1447716.peg.2205 or fig|6666666.1447716.peg.1157) | -
rxn05364_c0: 6-methyl-3-oxo-octanoyl-ACP:NADP+ oxidoreductase | NADPH + H+ + 6-methyl-3-oxo-octanoyl-ACP <=> NADP + 6-methyl-3-hydroxy-octanoyl-ACP | cytosol_0 | 1.1.1.0 | fig|6666666.1447716.peg.1323 or fig|6666666.1447716.peg.2069 or fig|6666666.1447716.peg.371 or fig|6666666.1447716.peg.4091 | -
rxn05365_c0: 6-methyl-3-hydroxy-octanoyl-ACP hydro-lyase | 6-methyl-3-hydroxy-octanoyl-ACP => 6-methyl-trans-oct-2-enoyl-ACP + H2O | cytosol_0 | 4.2.1.0 | unknown gene | -
rxn05434_c0: 6-methyl-trans-oct-2-enoyl-ACP:NAD+ oxidoreductase (A-specific) | NADH + H+ + 6-methyl-trans-oct-2-enoyl-ACP => NAD + 6-methyl-octanoyl-ACP | cytosol_0 | 1.3.1.0 | fig|6666666.1447716.peg.2767 | -
rxn05367_c0: 6-methyl-octanoyl-ACP:malonyl-[acyl-carrier-protein] C-acyltransferase (decarboxylating) | Malonyl-acyl-carrierprotein- + 6-methyl-octanoyl-ACP => CO2 + ACP + 8-methyl-3-oxo-decanoyl-ACP | cytosol_0 | 2.3.1.0 | (fig|6666666.1447716.peg.2205 or fig|6666666.1447716.peg.3639 or fig|6666666.1447716.peg.1157) and (fig|6666666.1447716.peg.1910 or fig|6666666.1447716.peg.2065 or fig|6666666.1447716.peg.2067 or fig|6666666.1447716.peg.4681) | -
rxn05368_c0: 8-methyl-3-oxo-decanoyl-ACP:NADP+ oxidoreductase | NADPH + H+ + 8-methyl-3-oxo-decanoyl-ACP <=> NADP + 8-methyl-3-hydroxy-decanoyl-ACP | cytosol_0 | 1.1.1.0 | fig|6666666.1447716.peg.4091 or fig|6666666.1447716.peg.2069 or fig|6666666.1447716.peg.1323 or fig|6666666.1447716.peg.371 | -
rxn05369_c0: 8-methyl-3-hydroxy-decanoyl-ACP hydro-lyase | 8-methyl-3-hydroxy-decanoyl-ACP => 8-methyl-trans-dec-2-enoyl-ACP + H2O | cytosol_0 | 4.2.1.0 | unknown gene | -
rxn05435_c0: 8-methyl-trans-dec-2-enoyl-ACP:NAD+ oxidoreductase (A-specific) | NADH + H+ + 8-methyl-trans-dec-2-enoyl-ACP => NAD + 8-methyl-decanoyl-ACP | cytosol_0 | 1.3.1.0 | fig|6666666.1447716.peg.2767 | -
rxn05371_c0: 8-methyl-decanoyl-ACP:malonyl-[acyl-carrier-protein] C-acyltransferase (decarboxylating) | Malonyl-acyl-carrierprotein- + 8-methyl-decanoyl-ACP => CO2 + ACP + 10-methyl-3-oxo-dodecanoyl-ACP | cytosol_0 | 2.3.1.0 | (fig|6666666.1447716.peg.1157 or fig|6666666.1447716.peg.3639 or fig|6666666.1447716.peg.2205) and (fig|6666666.1447716.peg.1910 or fig|6666666.1447716.peg.2065 or fig|6666666.1447716.peg.4681 or fig|6666666.1447716.peg.2067) | -
rxn05372_c0: 10-methyl-3-oxo-dodecanoyl-ACP:NADP+ oxidoreductase | NADPH + H+ + 10-methyl-3-oxo-dodecanoyl-ACP <=> NADP + 10-methyl-3-hydroxy-dodecanoyl-ACP | cytosol_0 | 1.1.1.0 | fig|6666666.1447716.peg.2069 or fig|6666666.1447716.peg.1323 or fig|6666666.1447716.peg.371 or fig|6666666.1447716.peg.4091 | -
rxn05373_c0: 10-methyl-3-hydroxy-dodecanoyl-ACP hydro-lyase | 10-methyl-3-hydroxy-dodecanoyl-ACP => 10-methyl-trans-dodec-2-enoyl-ACP + H2O | cytosol_0 | 4.2.1.0 | unknown gene | -
rxn05436_c0: 10-methyl-trans-dodec-2-enoyl-ACP:NAD+ oxidoreductase (A-specific) | NADH + H+ + 10-methyl-trans-dodec-2-enoyl-ACP => NAD + 10-methyl-dodecanoyl-ACP | cytosol_0 | 1.3.1.0 | fig|6666666.1447716.peg.2767 | -
rxn05375_c0: 10-methyl-dodecanoyl-ACP:malonyl-[acyl-carrier-protein] C-acyltransferase (decarboxylating) | Malonyl-acyl-carrierprotein- + 10-methyl-dodecanoyl-ACP => CO2 + ACP + 12-methyl-3-oxo-tetra-decanoyl-ACP | cytosol_0 | 2.3.1.0 | (fig|6666666.1447716.peg.2065 or fig|6666666.1447716.peg.4681 or fig|6666666.1447716.peg.2067 or fig|6666666.1447716.peg.1910) and (fig|6666666.1447716.peg.2205 or fig|6666666.1447716.peg.3639 or fig|6666666.1447716.peg.1157) | -
rxn05376_c0: 12-methyl-3-oxo-tetra-decanoyl-ACP:NADP+ oxidoreductase | NADPH + H+ + 12-methyl-3-oxo-tetra-decanoyl-ACP <=> NADP + 12-methyl-3-hydroxy-tetra-decanoyl-ACP | cytosol_0 | 1.1.1.0 | fig|6666666.1447716.peg.2069 or fig|6666666.1447716.peg.371 or fig|6666666.1447716.peg.1323 or fig|6666666.1447716.peg.4091 | -
rxn05377_c0: 12-methyl-3-hydroxy-tetra-decanoyl-ACP hydro-lyase | 12-methyl-3-hydroxy-tetra-decanoyl-ACP => H2O + 12-methyl-trans-tetra-dec-2-enoyl-ACP | cytosol_0 | 4.2.1.0 | unknown gene | -
rxn05437_c0: 12-methyl-trans-tetra-dec-2-enoyl-ACP:NAD+ oxidoreductase (A-specific) | NADH + H+ + 12-methyl-trans-tetra-dec-2-enoyl-ACP => NAD + 12-methyl-tetra-decanoyl-ACP | cytosol_0 | 1.3.1.0 | fig|6666666.1447716.peg.2767 | -
rxn05379_c0: 12-methyl-tetra-decanoyl-ACP:malonyl-[acyl-carrier-protein] C-acyltransferase (decarboxylating) | Malonyl-acyl-carrierprotein- + 12-methyl-tetra-decanoyl-ACP => CO2 + ACP + 14-methyl-3-oxo-hexa-decanoyl-ACP | cytosol_0 | 2.3.1.0 | (fig|6666666.1447716.peg.2205 or fig|6666666.1447716.peg.3639 or fig|6666666.1447716.peg.1157) and (fig|6666666.1447716.peg.1910 or fig|6666666.1447716.peg.2065 or fig|6666666.1447716.peg.2067 or fig|6666666.1447716.peg.4681) | -
rxn05380_c0: 14-methyl-3-oxo-hexa-decanoyl-ACP:NADP+ oxidoreductase | NADPH + H+ + 14-methyl-3-oxo-hexa-decanoyl-ACP <=> NADP + 14-methyl-3-hydroxy-hexa-decanoyl-ACP | cytosol_0 | 1.1.1.0 | fig|6666666.1447716.peg.4091 or fig|6666666.1447716.peg.2069 or fig|6666666.1447716.peg.371 or fig|6666666.1447716.peg.1323 | -
rxn05381_c0: 14-methyl-3-hydroxy-hexa-decanoyl-ACP hydro-lyase | 14-methyl-3-hydroxy-hexa-decanoyl-ACP => H2O + 14-methyl-trans-hexa-dec-2-enoyl-ACP | cytosol_0 | 4.2.1.0 | unknown gene | -
rxn05438_c0: 14-methyl-trans-hexa-dec-2-enoyl-ACP:NAD+ oxidoreductase (A-specific) | NADH + H+ + 14-methyl-trans-hexa-dec-2-enoyl-ACP => NAD + 14-methyl-hexa-decanoyl-ACP | cytosol_0 | 1.3.1.0 | fig|6666666.1447716.peg.2767 | -
rxn05063_c0: carbamate hydro-lyase | H2O + Cyanate => Carbamate | cytosol_0 | 4.2.1.104 | fig|6666666.1447716.peg.56 or fig|6666666.1447716.peg.1040 | -
rxn13783_c0: DNA replication | => DNA replication | cytosol_0 | - | unknown gene and fig|6666666.1447716.peg.1 and fig|6666666.1447716.peg.1068 and fig|6666666.1447716.peg.499 and unknown gene and fig|6666666.1447716.peg.8 and fig|6666666.1447716.peg.22 and fig|6666666.1447716.peg.311 and unknown genes and fig|6666666.1447716.peg.2741 and fig|6666666.1447716.peg.2411 and unknown gene and (fig|6666666.1447716.peg.1578 or fig|6666666.1447716.peg.4975) and (fig|6666666.1447716.peg.4887 or fig|6666666.1447716.peg.3300) and (fig|6666666.1447716.peg.4416 or fig|6666666.1447716.peg.285) and fig|6666666.1447716.peg.501 and unknown gene and fig|6666666.1447716.peg.2859 and fig|6666666.1447716.peg.1654 and unknown gene and fig|6666666.1447716.peg.2410 and fig|6666666.1447716.peg.4 | -
rxn03046_c0: ATP:guanidinoethyyl-methyl-phosphate phosphotransferase | ATP + Guanidinoethyl methyl phosphate <=> ADP + H+ + N'-Phosphoguanidinoethyl methyl phosphate | cytosol_0 | 2.7.3.7 | fig|6666666.1447716.peg.3346 | -
rxn09240_c0: Sulfate adenyltransferase | H2O + ATP + GTP + Sulfate <=> Phosphate + PPi + GDP + H+ + APS | cytosol_0 | - | (fig|6666666.1447716.peg.1565 or fig|6666666.1447716.peg.4253 or fig|6666666.1447716.peg.1682) and (fig|6666666.1447716.peg.1681 or fig|6666666.1447716.peg.1564 or fig|6666666.1447716.peg.4254) | -
rxn05256_c0: AMP sulfite thioredoxin disulfide oxidoreductaseadenosine 5 phosphosulfate forming | APS + trdrd => AMP + H+ + Sulfite + trdox | cytosol_0 | 1.8.4.10 | unknown gene and fig|6666666.1447716.peg.1683 | -
rxn05902_c0: sulphite reductase | 3 H2O + H2S + 3 Oxidizedferredoxin <=> 6 H+ + Sulfite + 3 Reducedferredoxin | cytosol_0 | 1.8.7.1 | fig|6666666.1447716.peg.1684 | -
rxn05937_c0: Ferredoxin:NADP+ oxidoreductase | NADP + H+ + Reducedferredoxin <=> NADPH + Oxidizedferredoxin | cytosol_0 | 1.18.1.2 | fig|6666666.1447716.peg.944 or fig|6666666.1447716.peg.4243 or fig|6666666.1447716.peg.3546 | -
rxn02121_c0: Succinyl-CoA:citramalate CoA-transferase | H+ + Succinyl-CoA + Citramalate <=> Succinate + Citramalyl-CoA | cytosol_0 | 2.8.3.7 | fig|6666666.1447716.peg.4941 | -
rxn08527_c0: fumarate reductase | Fumarate + Menaquinol 8 <=> Succinate + Menaquinone 8 | cytosol_0 | 1.3.99.1 | (fig|6666666.1447716.peg.3739 or fig|6666666.1447716.peg.4494) or unknown genes and fig|6666666.1447716.peg.3738 and unknown genes and fig|6666666.1447716.peg.3737) or ((fig|6666666.1447716.peg.3740 or fig|6666666.1447716.peg.4495) and (fig|6666666.1447716.peg.3739 or fig|6666666.1447716.peg.4494)) | -
rxn08528_c0: fumarate reductase | Fumarate + 2-Demethylmenaquinol 8 <=> Succinate + 2-Demethylmenaquinone 8 | cytosol_0 | 1.3.99.1 | (fig|6666666.1447716.peg.4494 or fig|6666666.1447716.peg.3739) or (unknown gene and fig|6666666.1447716.peg.3737 and unknown genes and fig|6666666.1447716.peg.3738) or ((fig|6666666.1447716.peg.4494 or fig|6666666.1447716.peg.3739) and (fig|6666666.1447716.peg.3740 or fig|6666666.1447716.peg.4495)) | -
rxn08976_c0: quinone reductase | NADH + H+ + 2-Demethylmenaquinone 8 => NAD + 2-Demethylmenaquinol 8 | cytosol_0 | 1.6.5.2, 1.6.5.3 | fig|6666666.1447716.peg.2705 or fig|6666666.1447716.peg.4271 or fig|6666666.1447716.peg.1143 or fig|6666666.1447716.peg.2471 | -
rxn08657_c0: Glycolate oxidase | Glycolate + 2-Demethylmenaquinone 8 => Glyoxalate + 2-Demethylmenaquinol 8 | cytosol_0 | - | unknown gene and fig|6666666.1447716.peg.1425 and unknown gene | -
rxn05734_c0: aldehyde dehydrogenase (glyoxylate, NAD) | H2O + NAD + Glyoxalate <=> NADH + 2 H+ + Oxalate | cytosol_0 | - | fig|6666666.1447716.peg.4678 or fig|6666666.1447716.peg.4207 or fig|6666666.1447716.peg.4555 or fig|6666666.1447716.peg.838 or fig|6666666.1447716.peg.2951 or fig|6666666.1447716.peg.2838 or fig|6666666.1447716.peg.1237 or fig|6666666.1447716.peg.986 | -
rxn08655_c0: Glycolate oxidase | Glycolate + Ubiquinone-8 <=> Glyoxalate + Ubiquinol-8 | cytosol_0 | - | unknown gene and fig|6666666.1447716.peg.1425 and unknown gene | -
rxn10094_c0: S-adenosylmethione:2-demethylmenaquinone methyltransferase | 2-Demethylmenaquinone 8 + S-Adenosyl-L-methionine => H+ + Menaquinone 8 + S-Adenosyl-homocysteine | cytosol_0 | - | unknown gene | -
rxn06372_c0: S Adenosyl L methionine unsaturated phospholipid methyltransferase methenylating | S-Adenosyl-L-methionine + Phospholipid olefinic fatty acid <=> S-Adenosyl-homocysteine + H+ + Phospholipid methylene fatty acid | cytosol_0 | 2.1.1.16 | fig|6666666.1447716.peg.3996 | -
rxn04016_c0: S adenosyl L methionine E prop 1 ene 1 2 3 tricarboxylate 2 O methyltransferase | S-Adenosyl-L-methionine + trans-Aconitate <=> S-Adenosyl-homocysteine + (E)-3-(Methoxycarbonyl)pent-2-enedioate | cytosol_0 | 2.1.1.144 | fig|6666666.1447716.peg.2891 | -
rxn13661_c0: S-adenosylmethione:2-demthylmenaquinone methyltransferase (menaquinone 7) | H+ + Menaquinone 7 + S-Adenosyl-homocysteine => 2dmmq7 + S-Adenosyl-L-methionine | cytosol_0 | - | unknown gene | -
rxn08180_c0: Biotin synthase | S-Adenosyl-L-methionine + S + Dethiobiotin => L-Methionine + H+ + BIOT + 5'-Deoxyadenosine | cytosol_0 | 2.8.1.6 | fig|6666666.1447716.peg.2729 | -
rxn08178_c0: Biotin sulfoxide reductase | NADH + H+ + d-biotin d-sulfoxide <=> H2O + NAD + BIOT | cytosol_0 | - | fig|6666666.1447716.peg.3094 | -
rxn06297_c0: S Adenosyl L methionine tRNA uridine 3 3 amino 3 carboxypropyltransferase | S-Adenosyl-L-methionine + tRNA uridine <=> 2 H+ + 5-Methylthioadenosine + tRNA 3-(3-amino-3-carboxypropyl)-uridine | cytosol_0 | 2.5.1.25 | fig|6666666.1447716.peg.2027 | -
rxn11944_c0: Methyltransferase | S-Adenosyl-L-methionine + Tetrahydropteroyltri-L-glutamate => S-Adenosyl-homocysteine + H+ + 5-Methyltetrahydropteroyltri-L-glutamate | cytosol_0 | 2.1.1.- | fig|6666666.1447716.peg.4696 | -
rxn05267_c0: 1 4 dihydroxy 2 naphthoate octaprenyltransferase | NADH + 2dmmq7 + H+ + CO2 + PPi => all-trans-Heptaprenyl diphosphate + NAD + 1-4-Dihydroxy-2-naphthoate | cytosol_0 | - | unknown gene | -
rxn12008_c0: rxn12008 | Isopentenyldiphosphate + all-trans-Heptaprenyl diphosphate => PPi + H+ + Farnesylfarnesylgeraniol | cytosol_0 | 2.5.1.- | fig|6666666.1447716.peg.3994 | -
rxn05028_c0: E octaprenyl diphosphate isopentenyl diphosphate octaprenyltranstransferase | Isopentenyldiphosphate + Farnesylfarnesylgeraniol => PPi + H+ + Solanesyl diphosphate | cytosol_0 | 2.5.1.-, 2.5.1.84, 2.5.1.85 | fig|6666666.1447716.peg.3994 | -
rxn08971_c0: NADH dehydrogenase (menaquinone-8 & 0 protons) | NADH + H+ + Menaquinone 8 => NAD + Menaquinol 8 | cytosol_0 | 1.6.5.3 | fig|6666666.1447716.peg.2471 or fig|6666666.1447716.peg.2705 or fig|6666666.1447716.peg.4271 or fig|6666666.1447716.peg.1143 | -
rxn08901_c0: Malate dehydrogenase (menaquinone 8 as acceptor) | L-Malate + Menaquinone 8 => Oxaloacetate + Menaquinol 8 | cytosol_0 | 1.1.99.16 | fig|6666666.1447716.peg.2726 or fig|6666666.1447716.peg.3214 | -
rxn08656_c0: Glycolate oxidase | Glycolate + Menaquinone 8 => Glyoxalate + Menaquinol 8 | cytosol_0 | - | fig|6666666.1447716.peg.1425 and unknown genes | -
rxn00730_c0: Malonyl-CoA:anthranilate N-malonyltransferase | Malonyl-CoA + Anthranilate <=> CoA + N-Malonylanthranilate | cytosol_0 | 2.3.1.113 | fig|6666666.1447716.peg.1354 | -
rxn02898_c0: O-Succinylbenzoyl-CoA 1,4-dihydroxy-2-naphthoate-lyase | Succinylbenzoyl-CoA => CoA + 1-4-Dihydroxy-2-naphthoate | cytosol_0 | 4.1.3.36 | fig|6666666.1447716.peg.4011 or fig|6666666.1447716.peg.4453 | -
rxn06240_c0: N-Acyl-D-glucosamine 6-phosphate 2-epimerase | N-Acyl-D-mannosamine 6-phosphate <=> N-Acyl-D-glucosamine 6-phosphate | cytosol_0 | 5.1.3.9 | fig|6666666.1447716.peg.860 | -
rxn06208_c0: N-Acyl-D-glucosamine 2-epimerase | N-Acyl-D-glucosamine <=> N-Acyl-D-mannosamine | cytosol_0 | 5.1.3.8 | fig|6666666.1447716.peg.2984 | -
rxn06488_c0: Deoxylimonate A-ring-lactonohydrolase | H2O + Deoxylimonate <=> H+ + Deoxylimononic acid D-ring-lactone | cytosol_0 | 3.1.1.46 | fig|6666666.1447716.peg.4624 or fig|6666666.1447716.peg.4510 or fig|6666666.1447716.peg.3215 | -
rxn03506_c0: Methylenediurea aminohydrolase | H2O + Methylenediurea <=> NH3 + N-(Carboxyaminomethyl)urea | cytosol_0 | 3.5.3.21 | fig|6666666.1447716.peg.2990 | -
rxn03507_c0: N-(Carboxyaminomethyl)urea aminohydrolase | 2 H+ + N-(Carboxyaminomethyl)urea <=> CO2 + N-(Aminomethyl)urea | cytosol_0 | 3.5.3.21 | fig|6666666.1447716.peg.2990 | -
rxn10126_c0: succinate dehyrdogenase | FADH2 + Ubiquinone-8 => FAD + H+ + Ubiquinol-8 | cytosol_0 | - | ((fig|6666666.1447716.peg.3739 or fig|6666666.1447716.peg.4494) and (fig|6666666.1447716.peg.4495 or fig|6666666.1447716.peg.3740)) or fig|6666666.1447716.peg.3737 or fig|6666666.1447716.peg.3738 | -
rxn10225_c0: isohexadecanoyl-phosphatidate cytidylyltransferase | CTP + 1,2-diisohexadecanoyl-sn-glycerol 3-phosphate <=> PPi + H+ + CDP-1,2-diisohexadecanoylglycerol | cytosol_0 | 2.7.7.41 | fig|6666666.1447716.peg.3241 | -
rxn10231_c0: isohexadecanoyl-CDPdiacylglycerol-serine O-phosphatidyltransferase | L-Serine + CDP-1,2-diisohexadecanoylglycerol => CMP + 2 H+ + Diisohexadecanoylphosphatidylserine | cytosol_0 | 2.7.8.8 | fig|6666666.1447716.peg.649 | -
rxn10237_c0: isohexadecanoyl-phosphatidylserine decarboxylase | 2 H+ + Diisohexadecanoylphosphatidylserine <=> CO2 + Diisohexadecanoylphosphatidylethanolamine | cytosol_0 | 4.1.1.65 | fig|6666666.1447716.peg.650 | -
rxn07344_c0: 17-O-acetylajmaline O-acetylhydrolase | H2O + 17-O-Acetylajmaline <=> Acetate + H+ + Ajmaline | cytosol_0 | 3.1.1.80 | fig|6666666.1447716.peg.2194 | -
rxn00816_c0: Lactose galactohydrolase | H2O + LACT <=> D-Glucose + Galactose | cytosol_0 | 3.2.1.108, 3.2.1.23 | fig|6666666.1447716.peg.3247 or fig|6666666.1447716.peg.3247 | -
rxn00223_c0: D glucose aldose ketose isomerase | D-Glucose <=> D-Fructose | cytosol_0 | 5.3.1.5 | fig|6666666.1447716.peg.1065 | -
rxn00547_c0: ATP:D-fructose 6-phosphotransferase | ATP + D-Fructose <=> ADP + H+ + D-fructose-6-phosphate | cytosol_0 | 2.7.1.1, 2.7.1.4 | fig|6666666.1447716.peg.363 | -
rxn04043_c0: ADP:D-fructose-6-phosphate 1-phosphotransferase | ADP + D-fructose-6-phosphate <=> AMP + 2 H+ + D-fructose-1,6-bisphosphate | cytosol_0 | 2.7.1.146 | fig|6666666.1447716.peg.1637 | -
rxn00559_c0: D mannose 6 phosphate aldose ketose isomerase | D-mannose-6-phosphate <=> D-fructose-6-phosphate | cytosol_0 | 5.3.1.8 | fig|6666666.1447716.peg.3666 | -
rxn00558_c0: D glucose 6 phosphate aldose ketose isomerase | D-glucose-6-phosphate <=> D-fructose-6-phosphate | cytosol_0 | 5.3.1.9 | fig|6666666.1447716.peg.1065 | -
rxn03462_c0: Gal beta1 3GalNAc beta1 4Gal beta1 4Glc beta1 1Cer galactohydrolase | H2O + GA1 <=> Galactose + GA2 | cytosol_0 | 3.2.1.23 | fig|6666666.1447716.peg.3247 | -
rxn05814_c0: ATP:nucleoside-phosphate phosphotransferase | ATP + Nucleoside phosphate <=> ADP + NDP | cytosol_0 | 2.7.4.4 | fig|6666666.1447716.peg.2869 | -
rxn00953_c0: L-Serine hydro-lyase (adding homocysteine) | L-Serine + Homocysteine <=> H2O + Cystathionine | cytosol_0 | 4.2.1.22 | fig|6666666.1447716.peg.1214 or fig|6666666.1447716.peg.1214 | -
rxn02479_c0: 2,6-dioxo-6-phenylhexanoate:NADP+ delta2-oxidoreductase | NADP + 2,6-Dioxo-6-phenylhexanoate <=> NADPH + H+ + 2,6-Dioxo-6-phenylhexa-3-enoate | cytosol_0 | 1.3.1.40 | fig|6666666.1447716.peg.269 | -
rxn08308_c0: CDP-diacylglycerol synthetase (n-C14:1) | CTP + 1,2-ditetradec-7-enoyl-sn-glycerol 3-phosphate <=> PPi + H+ + CDP-1,2-ditetradec-7-enoylglycerol | cytosol_0 | 2.7.7.41 | fig|6666666.1447716.peg.3241 | -
rxn09207_c0: Phosphatidylserine syntase (n-C14:1) | L-Serine + CDP-1,2-ditetradec-7-enoylglycerol => CMP + 2 H+ + phosphatidylserine ditetradec-7-enoyl | cytosol_0 | 2.7.8.8 | fig|6666666.1447716.peg.649 | -
rxn09199_c0: Phosphatidylserine decarboxylase (n-C14:1) | 2 H+ + phosphatidylserine ditetradec-7-enoyl <=> CO2 + phosphatidylethanolamine ditetradec-7-enoyl | cytosol_0 | 4.1.1.65 | fig|6666666.1447716.peg.650 | -
rxn06672_c0: biotin-carboxyl-carrier-protein:carbon-dioxide ligase (ADP-forming) | ATP + H2CO3 + Holo-[carboxylase] <=> ADP + Phosphate + H+ + Carboxybiotin-carboxyl-carrier protein | cytosol_0 | 6.3.4.14 | fig|6666666.1447716.peg.3707 and unknown genes and fig|6666666.1447716.peg.3707 | -
rxn02687_c0: rxn02687 | NAD + (R)-Mandelate <=> NADH + H+ + Benzoylformate | cytosol_0 | 1.1.1.379, 1.2.1.- | fig|6666666.1447716.peg.346 | -
rxn02703_c0: ATP sedoheptulose 1 phosphotransferase | ATP + Volemulose <=> ADP + Sedoheptulose 1-phosphate | cytosol_0 | 2.7.1.3 | fig|6666666.1447716.peg.1253 | -
rxn08521_c0: reduced riboflavin NAD plus oxidoreductase | NADH + 2 H+ + Riboflavin <=> NAD + Reduced riboflavin | cytosol_0 | 1.5.1.30, 1.5.1.41 | fig|6666666.1447716.peg.3756 | -
rxn10060_c0: NAD kinase (dTTP) | NAD + TTP <=> NADP + H+ + dTDP | cytosol_0 | 2.7.1.23 | fig|6666666.1447716.peg.2402 | -
rxn12638_c0: methionyl aminopeptidase | H2O + gly-pro-L => Glycine + L-Proline | cytosol_0 | - | (fig|6666666.1447716.peg.3219 or fig|6666666.1447716.peg.3847 or fig|6666666.1447716.peg.97) or fig|6666666.1447716.peg.1981 or fig|6666666.1447716.peg.2884 or fig|6666666.1447716.peg.1591 | -
rxn05248_c0: FACOAL150(anteiso) | ATP + CoA + fa4 => PPi + AMP + fa4coa | cytosol_0 | 6.2.1.3 | fig|6666666.1447716.peg.4232 or fig|6666666.1447716.peg.2617 or fig|6666666.1447716.peg.2651 or fig|6666666.1447716.peg.1362 or fig|6666666.1447716.peg.1715 or fig|6666666.1447716.peg.4632 or fig|6666666.1447716.peg.1361 or fig|6666666.1447716.peg.2358 or fig|6666666.1447716.peg.2100 or fig|6666666.1447716.peg.1898 or fig|6666666.1447716.peg.2013 or fig|6666666.1447716.peg.4235 or fig|6666666.1447716.peg.4699 or fig|6666666.1447716.peg.4452 or fig|6666666.1447716.peg.3497 or fig|6666666.1447716.peg.4415 or fig|6666666.1447716.peg.3656 or fig|6666666.1447716.peg.3554 or fig|6666666.1447716.peg.4437 or fig|6666666.1447716.peg.2580 | -
rxn10222_c0: isotetradecanoyl-phosphatidate cytidylyltransferase | CTP + 1,2-diisotetradecanoyl-sn-glycerol 3-phosphate <=> PPi + H+ + CDP-1,2-diisotetradecanoylglycerol | cytosol_0 | 2.7.7.41 | fig|6666666.1447716.peg.3241 | -
rxn10228_c0: isotetradecanoyl-CDPdiacylglycerol-serine O-phosphatidyltransferase | L-Serine + CDP-1,2-diisotetradecanoylglycerol => CMP + 2 H+ + Diisotetradecanoylphosphatidylserine | cytosol_0 | 2.7.8.8 | fig|6666666.1447716.peg.649 | -
rxn10234_c0: isotetradecanoyl-phosphatidylserine decarboxylase | 2 H+ + Diisotetradecanoylphosphatidylserine <=> CO2 + Diisotetradecanoylphosphatidylethanolamine | cytosol_0 | 4.1.1.65 | fig|6666666.1447716.peg.650 | -
rxn01599_c0: (1-Hydroxycyclohexan-1-yl)acetyl-CoA cyclohexanone-lyase | (1-Hydroxycyclohexan-1-yl)acetyl-CoA <=> Acetyl-CoA + H+ + Cyclohexanone | cytosol_0 | 4.1.3.35 | fig|6666666.1447716.peg.638 or fig|6666666.1447716.peg.4450 | -
rxn02199_c0: Acetyl-CoA:chloramphenicol O3-acetyltransferase | Acetyl-CoA + Chloramphenicol <=> CoA + Chloramphenicol 3-acetate | cytosol_0 | 2.3.1.28 | fig|6666666.1447716.peg.3752 | -
rxn03848_c0: Biuret amidohydrolase | H2O + H+ + Biuret <=> CO2 + NH3 + Urea | cytosol_0 | 3.5.1.84 | fig|6666666.1447716.peg.4259 | -
rxn05450_c0: 14-methyl-trans-pentadec-2-enoyl-ACP:NAD+ oxidoreductase (A-specific) | NADH + H+ + 14-methyl-trans-pentadec-2-enoyl-ACP => NAD + 14-methyl-pentadecanoyl-ACP | cytosol_0 | 1.3.1.0 | fig|6666666.1447716.peg.2767 | -
rxn03406_c0: Undecaprenyl-diphospho-N-acetylmuramoyl-(N-acetylglucosamine)- | ATP + NH3 + Undecaprenyl-diphospho-N-acetylmuramoyl-(N-acetylglucosamine)-L-alanyl-D-glutamyl-L-lysyl-D-alanyl-D-alanine => ADP + Phosphate + H+ + Undecaprenyl-diphospho-N-acetylmuramoyl-(N-acetylglucosamine)-L-alanyl-D-glutaminyl-L-lysyl-D-alanyl-D-alanine | cytosol_0 | 6.3.1.2 | fig|6666666.1447716.peg.1967 or fig|6666666.1447716.peg.1954 | -
rxn00609_c0: myo Inositol 1 phosphate synthase | Inositol 1-phosphate <=> D-glucose-6-phosphate | cytosol_0 | - | fig|6666666.1447716.peg.4984 | -
rxn05448_c0: 10-methyl-trans-undec-2-enoyl-ACP:NAD+ oxidoreductase (A-specific) | NADH + H+ + 10-methyl-trans-undec-2-enoyl-ACP => NAD + 10-methyl-undecanoyl-ACP | cytosol_0 | 1.3.1.0 | fig|6666666.1447716.peg.2767 | -